ethylene biosynthesis III (microbes) in an organism or community that the file does not name
Subsystem of C_beijerinckii_13821 (DriesClose/Validation-PaRMMoSaHN), a genome-scale metabolic model of an organism or community that the file does not name. It holds 3 reactions and 4 genes.

- NADH + 2 fe3 → H+ + NAD + 2 Fe2+ in the cytosol. Fe2+:NAD+ oxidoreductase (EC 1.16.1.7), no gene assigned.
- 2 H+ + 2 O2- → H2O2 + O2 in the cytosol. Superoxide:superoxide oxidoreductase (EC 1.15.1.1), encoded by EGBHEG_00525 or EGBHEG_21420.
- L-Methionine + 2-Oxo acid ⇌ H+ + 4-methylthio 2-oxobutyrate + L-Amino acid in the cytosol. L-methionine:2-oxo-acid aminotransferase (EC 2.6.1.88), encoded by EGBHEG_09735 or EGBHEG_10665.

Genes: EGBHEG_00525, EGBHEG_21420, EGBHEG_09735, EGBHEG_10665